A KEGG organism pathway
Organism: Desulfovibrio fairfieldensis (Prokaryotes > Bacteria > Thermodesulfobacteriota > Desulfovibrio) (part 3 of 6)
Derived from the reference map by orthology, which does not show that the pathway is active here.

Reaction sequence 40 (genes listed for only part of it):
Step 3: 3-Phospho-D-glyceroyl phosphate <=> D-Glyceraldehyde 3-phosphate. Reaction R01061 (AXF13_14405, AXF13_14950), as in step 6 of reaction sequence 3.
Step 4: D-Glyceraldehyde 3-phosphate <=> Glycerone phosphate. Reaction R01015 (AXF13_06410), as in step 5 of reaction sequence 3.
Step 5: D-Glyceraldehyde 3-phosphate + Glycerone phosphate <=> D-Fructose 1,6-bisphosphate. Reaction R01068 (AXF13_14410, AXF13_12000), as in step 4 of reaction sequence 3.
Step 6: D-Fructose 1,6-bisphosphate <=> D-Fructose 6-phosphate. D-Fructose 1,6-bisphosphate + H2O <=> D-Fructose 6-phosphate + Orthophosphate (R00762, EC 3.1.3.11). Catalysed by fructose-1,6-bisphosphatase II: AXF13_01800; fructose-1,6-bisphosphatase I: AXF13_06310.
Step 7: D-Fructose 6-phosphate + D-Glyceraldehyde 3-phosphate <=> D-Erythrose 4-phosphate + D-Xylulose 5-phosphate (R01067, EC 2.2.1.1). Catalysed by transketolase: AXF13_10905, AXF13_13965, AXF13_13970.
Step 8: D-Erythrose 4-phosphate + Glycerone phosphate <=> Sedoheptulose 1,7-bisphosphate. Sedoheptulose 1,7-bisphosphate <=> Glycerone phosphate + D-Erythrose 4-phosphate (R01829, EC 4.1.2.13). Catalysed by fructose-bisphosphate aldolase, class II: AXF13_14410.
Step 9: From the product of step 7: D-Erythrose 4-phosphate + D-Fructose 6-phosphate <=> Sedoheptulose 7-phosphate + D-Glyceraldehyde 3-phosphate. Reaction R08575. No gene is listed for this step.
Step 10: From the product of step 8: Sedoheptulose 1,7-bisphosphate <=> Sedoheptulose 7-phosphate. Reaction R01845. No gene is listed for this step.
Step 11: Sedoheptulose 7-phosphate + D-Glyceraldehyde 3-phosphate <=> D-Ribose 5-phosphate + D-Xylulose 5-phosphate (R01641, EC 2.2.1.1). Catalysed by transketolase: AXF13_10905, AXF13_13965, AXF13_13970.
Step 12: D-Ribose 5-phosphate <=> D-Ribulose 5-phosphate (R01056, EC 5.3.1.6). Catalysed by ribose 5-phosphate isomerase B: AXF13_05460.
Step 13: From the product of step 11: D-Xylulose 5-phosphate <=> D-Ribulose 5-phosphate. D-Ribulose 5-phosphate <=> D-Xylulose 5-phosphate (R01529, EC 5.1.3.1). Catalysed by ribulose-phosphate 3-epimerase: AXF13_10910.
Step 14: D-Ribulose 5-phosphate <=> D-Ribulose 1,5-bisphosphate. Reaction R01523. No gene is listed for this step.

Reaction sequence 41 (genes listed for only part of it):
Step 1: 5-Phospho-alpha-D-ribose 1-diphosphate <=> 1-(5-Phospho-D-ribosyl)-ATP. 1-(5-Phospho-D-ribosyl)-ATP + Diphosphate <=> ATP + 5-Phospho-alpha-D-ribose 1-diphosphate (R01071, EC 2.4.2.17). Catalysed by ATP phosphoribosyltransferase: AXF13_11835.
Step 2: 1-(5-Phospho-D-ribosyl)-ATP <=> Phosphoribosyl-AMP. Reaction R04035. No gene is listed for this step.
Step 3: Phosphoribosyl-AMP <=> 5-(5-Phospho-D-ribosylaminoformimino)-1-(5-phosphoribosyl)-imidazole-4-carboxamide. Phosphoribosyl-AMP + H2O <=> 5-(5-Phospho-D-ribosylaminoformimino)-1-(5-phosphoribosyl)-imidazole-4-carboxamide (R04037, EC 3.5.4.19). Catalysed by phosphoribosyl-AMP cyclohydrolase: AXF13_11830.
Step 4: 5-(5-Phospho-D-ribosylaminoformimino)-1-(5-phosphoribosyl)-imidazole-4-carboxamide <=> N-(5'-Phospho-D-1'-ribulosylformimino)-5-amino-1-(5''-phospho-D-ribosyl)-4-imidazolecarboxamide (R04640, EC 5.3.1.16). Catalysed by phosphoribosylformimino-5-aminoimidazole carboxamide ribotide isomerase: AXF13_09875.
Step 5: N-(5'-Phospho-D-1'-ribulosylformimino)-5-amino-1-(5''-phospho-D-ribosyl)-4-imidazolecarboxamide <=> D-erythro-1-(Imidazol-4-yl)glycerol 3-phosphate. N-(5'-Phospho-D-1'-ribulosylformimino)-5-amino-1-(5''-phospho-D-ribosyl)-4-imidazolecarboxamide + L-Glutamine <=> D-erythro-1-(Imidazol-4-yl)glycerol 3-phosphate + 1-(5'-Phosphoribosyl)-5-amino-4-imidazolecarboxamide + L-Glutamate (R04558, EC 4.3.2.10). Catalysed by imidazole glycerol-phosphate synthase subunit HisF: AXF13_14140; imidazole glycerol-phosphate synthase subunit HisH: AXF13_14135.
Step 6: D-erythro-1-(Imidazol-4-yl)glycerol 3-phosphate <=> 3-(Imidazol-4-yl)-2-oxopropyl phosphate. D-erythro-1-(Imidazol-4-yl)glycerol 3-phosphate <=> 3-(Imidazol-4-yl)-2-oxopropyl phosphate + H2O (R03457, EC 4.2.1.19). Catalysed by imidazoleglycerol-phosphate dehydratase: AXF13_09865.
Step 7: 3-(Imidazol-4-yl)-2-oxopropyl phosphate <=> L-Histidinol phosphate. L-Histidinol phosphate + 2-Oxoglutarate <=> 3-(Imidazol-4-yl)-2-oxopropyl phosphate + L-Glutamate (R03243, EC 2.6.1.9). Catalysed by histidinol-phosphate aminotransferase: AXF13_10700.
Step 8: L-Histidinol phosphate <=> L-Histidinol. L-Histidinol phosphate + H2O <=> L-Histidinol + Orthophosphate (R03013, EC 3.1.3.15). Catalysed by histidinol-phosphatase (PHP family): AXF13_11130, AXF13_11810.
Step 9: L-Histidinol <=> L-Histidinal. L-Histidinol + NAD+ <=> L-Histidinal + NADH + H+ (R03012, EC 1.1.1.23). Catalysed by histidinol dehydrogenase: AXF13_07720.
Step 10: L-Histidinal <=> L-Histidine. L-Histidinal + H2O + NAD+ <=> L-Histidine + NADH + H+ (R01163, EC 1.1.1.23). Catalysed by histidinol dehydrogenase: AXF13_07720.

Reaction sequence 42 (genes listed for only part of it):
Step 1: L-Aspartate <=> 4-Phospho-L-aspartate. Reaction R00480 (AXF13_06065), as in step 1 of reaction sequence 5.
Step 2: 4-Phospho-L-aspartate <=> L-Aspartate 4-semialdehyde. Reaction R02291 (AXF13_12750), as in step 2 of reaction sequence 5.
Step 3: L-Aspartate 4-semialdehyde <=> (2S,4S)-4-Hydroxy-2,3,4,5-tetrahydrodipicolinate. Reaction R10147 (AXF13_02290), as in step 3 of reaction sequence 5.
Step 4: (2S,4S)-4-Hydroxy-2,3,4,5-tetrahydrodipicolinate <=> 2,3,4,5-Tetrahydrodipicolinate. Reaction R04198 (AXF13_05570), as in step 4 of reaction sequence 5. Alternatively: Reaction R04199 (AXF13_05570), as in step 4 of reaction sequence 5.
Step 5: 2,3,4,5-Tetrahydrodipicolinate <=> N-Succinyl-2-L-amino-6-oxoheptanedioate. Reaction R04365. No gene is listed for this step.
Step 6: N-Succinyl-2-L-amino-6-oxoheptanedioate <=> N-Succinyl-LL-2,6-diaminoheptanedioate. N-Succinyl-LL-2,6-diaminoheptanedioate + 2-Oxoglutarate <=> N-Succinyl-2-L-amino-6-oxoheptanedioate + L-Glutamate (R04475, EC 2.6.1.17). Catalysed by acetylornithine/N-succinyldiaminopimelate aminotransferase: AXF13_11000.
Step 7: N-Succinyl-LL-2,6-diaminoheptanedioate <=> LL-2,6-Diaminoheptanedioate. N-Succinyl-LL-2,6-diaminoheptanedioate + H2O <=> Succinate + LL-2,6-Diaminoheptanedioate (R02734, EC 3.5.1.18). Catalysed by succinyl-diaminopimelate desuccinylase: AXF13_02335.
Step 8: LL-2,6-Diaminoheptanedioate <=> meso-2,6-Diaminoheptanedioate. Reaction R02735 (AXF13_04205), as in step 6 of reaction sequence 5.
Step 9: meso-2,6-Diaminoheptanedioate <=> L-Lysine. Reaction R00451 (AXF13_05000), as in step 7 of reaction sequence 5.

Reaction sequence 43 (genes listed for only part of it):
Step 1: Cob(II)yrinate a,c diamide <=> Adenosyl cobyrinate a,c diamide. 2 ATP + 2 Cob(II)yrinate a,c diamide + [Reduced NADPH---hemoprotein reductase] <=> 2 Triphosphate + 2 Adenosyl cobyrinate a,c diamide + [Oxidized NADPH---hemoprotein reductase] (R12184, EC 2.5.1.17). Catalysed by cob(I)alamin adenosyltransferase: AXF13_00775.
Step 2: Adenosyl cobyrinate a,c diamide <=> Adenosyl cobyrinate hexaamide. Adenosyl cobyrinate a,c diamide + 4 L-Glutamine + 4 ATP + 4 H2O <=> Adenosyl cobyrinate hexaamide + 4 L-Glutamate + 4 Orthophosphate + 4 ADP (R05225, EC 6.3.5.10). Catalysed by adenosylcobyric acid synthase: AXF13_14530.
Step 3: Adenosyl cobyrinate hexaamide <=> Adenosyl cobinamide. ATP + Adenosyl cobyrinate hexaamide + (R)-1-Aminopropan-2-ol <=> ADP + Orthophosphate + Adenosyl cobinamide (R07302, EC 6.3.1.10). Catalysed by adenosylcobinamide-phosphate synthase: AXF13_11235.
Step 4: Adenosyl cobinamide <=> Adenosyl cobinamide phosphate. Adenosyl cobinamide + ATP <=> Adenosyl cobinamide phosphate + ADP (R05221, EC 2.7.1.156). Catalysed by adenosylcobinamide kinase / adenosylcobinamide-phosphate guanylyltransferase: AXF13_02575. Alternatively: Adenosyl cobinamide + GTP <=> Adenosyl cobinamide phosphate + GDP (R06558, EC 2.7.1.156). Catalysed by adenosylcobinamide kinase / adenosylcobinamide-phosphate guanylyltransferase: AXF13_02575.
Alternative to steps 3-4: Adenosyl cobyrinate hexaamide <=> Adenosyl cobinamide phosphate. Adenosyl cobyrinate hexaamide + D-1-Aminopropan-2-ol O-phosphate + ATP <=> Adenosyl cobinamide phosphate + ADP + Orthophosphate (R06529, EC 6.3.1.10). Catalysed by adenosylcobinamide-phosphate synthase: AXF13_11235.
Step 5: Adenosyl cobinamide phosphate <=> Adenosine-GDP-cobinamide. Adenosyl cobinamide phosphate + GTP <=> Adenosine-GDP-cobinamide + Diphosphate (R05222, EC 2.7.7.62). Catalysed by adenosylcobinamide kinase / adenosylcobinamide-phosphate guanylyltransferase: AXF13_02575.
Step 6: New starting compound: Dimethylbenzimidazole <=> N1-(5-Phospho-alpha-D-ribosyl)-5,6-dimethylbenzimidazole. Nicotinate D-ribonucleotide + Dimethylbenzimidazole <=> Nicotinate + N1-(5-Phospho-alpha-D-ribosyl)-5,6-dimethylbenzimidazole + H+ (R04148, EC 2.4.2.21). Catalysed by nicotinate-nucleotide--dimethylbenzimidazole phosphoribosyltransferase: AXF13_02970.
Step 7: N1-(5-Phospho-alpha-D-ribosyl)-5,6-dimethylbenzimidazole <=> alpha-Ribazole. Reaction R04594. No gene is listed for this step.
Step 8: Adenosine-GDP-cobinamide + alpha-Ribazole <=> Cobamide coenzyme. Cobamide coenzyme + GMP <=> Adenosine-GDP-cobinamide + alpha-Ribazole (R05223, EC 2.7.8.26). Catalysed by adenosylcobinamide-GDP ribazoletransferase: AXF13_14830.

Reaction sequence 44 (genes listed for only part of it):
Step 1: GTP <=> 2,5-Diamino-6-(5-phospho-D-ribosylamino)pyrimidin-4(3H)-one. GTP + 4 H2O <=> Formate + 2,5-Diamino-6-(5-phospho-D-ribosylamino)pyrimidin-4(3H)-one + 2 Orthophosphate (R00425, EC 3.5.4.25). Catalysed by 3,4-dihydroxy 2-butanone 4-phosphate synthase / GTP cyclohydrolase II: AXF13_11210.
Step 2: 2,5-Diamino-6-(5-phospho-D-ribosylamino)pyrimidin-4(3H)-one <=> 5-Amino-6-(5'-phosphoribosylamino)uracil. 2,5-Diamino-6-(5-phospho-D-ribosylamino)pyrimidin-4(3H)-one + H2O <=> 5-Amino-6-(5'-phosphoribosylamino)uracil + Ammonia (R03459, EC 3.5.4.26). Catalysed by diaminohydroxyphosphoribosylaminopyrimidine deaminase / 5-amino-6-(5-phosphoribosylamino)uracil reductase: AXF13_03840.
Step 3: 5-Amino-6-(5'-phosphoribosylamino)uracil <=> 5-Amino-6-(5'-phospho-D-ribitylamino)uracil. 5-Amino-6-(5'-phospho-D-ribitylamino)uracil + NADP+ <=> 5-Amino-6-(5'-phosphoribosylamino)uracil + NADPH + H+ (R03458, EC 1.1.1.193). Catalysed by diaminohydroxyphosphoribosylaminopyrimidine deaminase / 5-amino-6-(5-phosphoribosylamino)uracil reductase: AXF13_03840.
Step 4: 5-Amino-6-(5'-phospho-D-ribitylamino)uracil <=> 5-Amino-6-(1-D-ribitylamino)uracil. Reaction R07280. No gene is listed for this step.
Step 5: New starting compound: D-Ribulose 5-phosphate <=> L-3,4-Dihydroxybutan-2-one 4-phosphate. D-Ribulose 5-phosphate <=> L-3,4-Dihydroxybutan-2-one 4-phosphate + Formate (R07281, EC 4.1.99.12). Catalysed by 3,4-dihydroxy 2-butanone 4-phosphate synthase: AXF13_14300; 3,4-dihydroxy 2-butanone 4-phosphate synthase / GTP cyclohydrolase II: AXF13_11210.
Step 6: 5-Amino-6-(1-D-ribitylamino)uracil + L-3,4-Dihydroxybutan-2-one 4-phosphate <=> 6,7-Dimethyl-8-(D-ribityl)lumazine. 5-Amino-6-(1-D-ribitylamino)uracil + L-3,4-Dihydroxybutan-2-one 4-phosphate <=> 6,7-Dimethyl-8-(D-ribityl)lumazine + 2 H2O + Orthophosphate (R04457, EC 2.5.1.78). Catalysed by 6,7-dimethyl-8-ribityllumazine synthase: ribH (AXF13_03830).
Step 7: 6,7-Dimethyl-8-(D-ribityl)lumazine <=> Riboflavin. 2 6,7-Dimethyl-8-(D-ribityl)lumazine <=> Riboflavin + 5-Amino-6-(1-D-ribitylamino)uracil (R00066, EC 2.5.1.9). Catalysed by riboflavin synthase: AXF13_03835.
Step 8: Riboflavin <=> FMN. ATP + Riboflavin <=> ADP + FMN (R00549, EC 2.7.1.26). Catalysed by riboflavin kinase / FMN adenylyltransferase: AXF13_11815.
Step 9: FMN <=> FAD. ATP + FMN <=> Diphosphate + FAD (R00161, EC 2.7.7.2). Catalysed by riboflavin kinase / FMN adenylyltransferase: AXF13_11815.

Reaction sequence 45:
Step 1: ADP <=> dADP. dADP + Thioredoxin disulfide + H2O <=> Thioredoxin + ADP (R02017, EC 1.17.4.1). Catalysed by ribonucleoside-diphosphate reductase alpha chain: AXF13_10850.
Step 2: dADP <=> dATP. ATP + dADP <=> ADP + dATP (R01137, EC 2.7.4.6). Catalysed by nucleoside-diphosphate kinase: AXF13_03020.
Step 3: New starting compound: GDP <=> dGDP. dGDP + Thioredoxin disulfide + H2O <=> GDP + Thioredoxin (R02019, EC 1.17.4.1). Catalysed by ribonucleoside-diphosphate reductase alpha chain: AXF13_10850.
Step 4: dGDP <=> dGTP. ATP + dGDP <=> ADP + dGTP (R01857, EC 2.7.4.6). Catalysed by nucleoside-diphosphate kinase: AXF13_03020.
Step 5: New starting compound: CDP <=> dCDP. dCDP + Thioredoxin disulfide + H2O <=> Thioredoxin + CDP (R02024, EC 1.17.4.1). Catalysed by ribonucleoside-diphosphate reductase alpha chain: AXF13_10850.
Step 6: dCDP <=> dCTP. ATP + dCDP <=> ADP + dCTP (R02326, EC 2.7.4.6). Catalysed by nucleoside-diphosphate kinase: AXF13_03020.
Step 7: New starting compound: UDP <=> dUDP. dUDP + Thioredoxin disulfide + H2O <=> Thioredoxin + UDP (R02018, EC 1.17.4.1). Catalysed by ribonucleoside-diphosphate reductase alpha chain: AXF13_10850.
Step 8: dUDP <=> dUTP. ATP + dUDP <=> ADP + dUTP (R02331, EC 2.7.4.6). Catalysed by nucleoside-diphosphate kinase: AXF13_03020.

Reaction sequence 46 (genes listed for only part of it):
Step 1: Malonyl-[acyl-carrier protein] <=> Malonyl-[acp] methyl ester. Reaction R09543. No gene is listed for this step.
Step 2: Malonyl-[acp] methyl ester <=> 3-Ketoglutaryl-[acp] methyl ester. Malonyl-[acp] methyl ester + Malonyl-[acyl-carrier protein] <=> 3-Ketoglutaryl-[acp] methyl ester + CO2 + Acyl-carrier protein (R10115, EC 2.3.1.179). Catalysed by 3-oxoacyl-[acyl-carrier-protein] synthase II: AXF13_02840, AXF13_03855.
Step 3: 3-Ketoglutaryl-[acp] methyl ester <=> 3-Hydroxyglutaryl-[acp] methyl ester. 3-Ketoglutaryl-[acp] methyl ester + NADPH + H+ <=> 3-Hydroxyglutaryl-[acp] methyl ester + NADP+ (R10116, EC 1.1.1.100). Catalysed by 3-oxoacyl-[acyl-carrier protein] reductase: AXF13_01045, AXF13_03865, AXF13_13945.
Step 4: 3-Hydroxyglutaryl-[acp] methyl ester <=> Enoylglutaryl-[acp] methyl ester. 3-Hydroxyglutaryl-[acp] methyl ester <=> Enoylglutaryl-[acp] methyl ester + H2O (R10117, EC 4.2.1.59). Catalysed by 3-hydroxyacyl-[acyl-carrier-protein] dehydratase: AXF13_10215.
Step 5: Enoylglutaryl-[acp] methyl ester <=> Glutaryl-[acp] methyl ester. Enoylglutaryl-[acp] methyl ester + NADPH + H+ <=> Glutaryl-[acp] methyl ester + NADP+ (R10118, EC 1.3.1.10). Catalysed by enoyl-[acyl-carrier protein] reductase I: AXF13_07730.
Step 6: Glutaryl-[acp] methyl ester <=> 3-Ketopimeloyl-[acp] methyl ester. Glutaryl-[acp] methyl ester + Malonyl-[acyl-carrier protein] <=> 3-Ketopimeloyl-[acp] methyl ester + CO2 + Acyl-carrier protein (R10119, EC 2.3.1.179). Catalysed by 3-oxoacyl-[acyl-carrier-protein] synthase II: AXF13_02840, AXF13_03855.
Step 7: 3-Ketopimeloyl-[acp] methyl ester <=> 3-Hydroxypimeloyl-[acp] methyl ester. 3-Ketopimeloyl-[acp] methyl ester + NADPH + H+ <=> 3-Hydroxypimeloyl-[acp] methyl ester + NADP+ (R10120, EC 1.1.1.100). Catalysed by 3-oxoacyl-[acyl-carrier protein] reductase: AXF13_01045, AXF13_03865, AXF13_13945.
Step 8: 3-Hydroxypimeloyl-[acp] methyl ester <=> Enoylpimeloyl-[acp] methyl ester. 3-Hydroxypimeloyl-[acp] methyl ester <=> Enoylpimeloyl-[acp] methyl ester + H2O (R10121, EC 4.2.1.59). Catalysed by 3-hydroxyacyl-[acyl-carrier-protein] dehydratase: AXF13_10215.
Step 9: Enoylpimeloyl-[acp] methyl ester <=> Pimeloyl-[acyl-carrier protein] methyl ester. Enoylpimeloyl-[acp] methyl ester + NADPH + H+ <=> Pimeloyl-[acyl-carrier protein] methyl ester + NADP+ (R10122, EC 1.3.1.10). Catalysed by enoyl-[acyl-carrier protein] reductase I: AXF13_07730.
Step 10: Pimeloyl-[acyl-carrier protein] methyl ester <=> Pimeloyl-[acyl-carrier protein]. Reaction R09725. No gene is listed for this step.

Reaction sequence 47 (genes listed for only part of it):
Step 1: Uroporphyrinogen III <=> Precorrin 2. Reaction R03194 (AXF13_12840), as in step 1 of reaction sequence 37.
Step 2: Precorrin 2 <=> Precorrin 3A. S-Adenosyl-L-methionine + Precorrin 2 <=> S-Adenosyl-L-homocysteine + Precorrin 3A + H+ (R03948, EC 2.1.1.130). Catalysed by precorrin-2/cobalt-factor-2 C20-methyltransferase: AXF13_08840.
Step 3: Precorrin 3A <=> Precorrin 3B. Reaction R05217. No gene is listed for this step.
Step 4: Precorrin 3B <=> Precorrin 4. S-Adenosyl-L-methionine + Precorrin 3B <=> S-Adenosyl-L-homocysteine + Precorrin 4 (R05180, EC 2.1.1.131). Catalysed by precorrin-3B C17-methyltransferase / cobalt-factor III methyltransferase: AXF13_00515.
Step 5: Precorrin 4 <=> Precorrin 5. S-Adenosyl-L-methionine + Precorrin 4 <=> S-Adenosyl-L-homocysteine + Precorrin 5 (R05181, EC 2.1.1.133). Catalysed by precorrin-4/cobalt-precorrin-4 C11-methyltransferase: cbiF.
Step 6: Precorrin 5 <=> Precorrin 6X. Reaction R05219. No gene is listed for this step.
Step 7: Precorrin 6X <=> Precorrin 6Y. Reaction R05150. No gene is listed for this step.
Step 8: Precorrin 6Y <=> Precorrin 8X. 2 S-Adenosyl-L-methionine + Precorrin 6Y <=> 2 S-Adenosyl-L-homocysteine + Precorrin 8X + CO2 (R05149, EC 2.1.1.132). Catalysed by precorrin-6B C5,15-methyltransferase / cobalt-precorrin-6B C5,C15-methyltransferase: AXF13_11095.
Step 9: Precorrin 8X <=> Hydrogenobyrinate (R05177, EC 5.4.99.61). Catalysed by precorrin-8X/cobalt-precorrin-8 methylmutase: AXF13_13785.
Step 10: Hydrogenobyrinate <=> Hydrogenobyrinate a,c diamide. Hydrogenobyrinate + 2 L-Glutamine + 2 ATP + 2 H2O <=> Hydrogenobyrinate a,c diamide + 2 Orthophosphate + 2 L-Glutamate + 2 ADP (R05224, EC 6.3.5.9). Catalysed by cobyrinic acid a,c-diamide synthase: AXF13_13790, AXF13_14815.
Step 11: Hydrogenobyrinate a,c diamide <=> Cob(II)yrinate a,c diamide. Hydrogenobyrinate a,c diamide + Cobalt ion + ATP + H2O <=> Cob(II)yrinate a,c diamide + Orthophosphate + ADP + H+ (R05227, EC 6.6.1.2). Catalysed by cobaltochelatase CobN: AXF13_07890, AXF13_15300; cobaltochelatase CobS: AXF13_03525, AXF13_15245; cobaltochelatase CobT: AXF13_15235.

Reaction sequence 48 (genes listed for only part of it):
Step 1: Sulfur-carrier protein <=> Adenylyl-[sulfur-carrier protein]. Sulfur-carrier protein + ATP <=> Adenylyl-[sulfur-carrier protein] + Diphosphate (R07459, EC 2.7.7.73). Catalysed by sulfur carrier protein ThiS adenylyltransferase: AXF13_14695.
Step 2: Adenylyl-[sulfur-carrier protein] <=> Thiocarboxy-[sulfur-carrier protein]. Reaction R07461. No gene is listed for this step.
Step 3: New starting compound: L-Tyrosine <=> Iminoglycine. L-Tyrosine + S-Adenosyl-L-methionine + Reduced acceptor <=> Iminoglycine + 4-Cresol + 5'-Deoxyadenosine + L-Methionine + Acceptor (R10246, EC 4.1.99.19). Catalysed by 2-iminoacetate synthase: thiH (AXF13_01445), AXF13_01555, AXF13_14705.
Step 4: 1-Deoxy-D-xylulose 5-phosphate + Iminoglycine + Thiocarboxy-[sulfur-carrier protein] <=> 2-[(2R,5Z)-2-Carboxy-4-methylthiazol-5(2H)-ylidene]ethyl phosphate. 1-Deoxy-D-xylulose 5-phosphate + Iminoglycine + Thiocarboxy-[sulfur-carrier protein] <=> 2-[(2R,5Z)-2-Carboxy-4-methylthiazol-5(2H)-ylidene]ethyl phosphate + Sulfur-carrier protein + 2 H2O (R10247, EC 2.8.1.10). Catalysed by thiazole synthase: AXF13_14710.
Step 5: 2-[(2R,5Z)-2-Carboxy-4-methylthiazol-5(2H)-ylidene]ethyl phosphate <=> 2-(2-Carboxy-4-methylthiazol-5-yl)ethyl phosphate. Reaction R09977. No gene is listed for this step.
Step 6: New starting compound: Aminoimidazole ribotide <=> 4-Amino-2-methyl-5-(phosphooxymethyl)pyrimidine. Aminoimidazole ribotide + S-Adenosyl-L-methionine <=> 4-Amino-2-methyl-5-(phosphooxymethyl)pyrimidine + 5'-Deoxyadenosine + L-Methionine + Formate + CO (R03472, EC 4.1.99.17). Catalysed by phosphomethylpyrimidine synthase: AXF13_01960.
Step 7: 4-Amino-2-methyl-5-(phosphooxymethyl)pyrimidine <=> 4-Amino-5-hydroxymethyl-2-methylpyrimidine diphosphate. Reaction R04509 (AXF13_02560), as in step 3 of reaction sequence 22.
Step 8: 4-Amino-5-hydroxymethyl-2-methylpyrimidine diphosphate + 2-(2-Carboxy-4-methylthiazol-5-yl)ethyl phosphate <=> Thiamin monophosphate. 4-Amino-5-hydroxymethyl-2-methylpyrimidine diphosphate + 2-(2-Carboxy-4-methylthiazol-5-yl)ethyl phosphate <=> Thiamin monophosphate + Diphosphate + CO2 (R10712, EC 2.5.1.3). Catalysed by thiamine-phosphate pyrophosphorylase: AXF13_12265.
Step 9: Thiamin monophosphate <=> Thiamin diphosphate. ATP + Thiamin monophosphate <=> ADP + Thiamin diphosphate (R00617, EC 2.7.4.16). Catalysed by thiamine-monophosphate kinase: AXF13_12815.

Reaction sequence 49 (genes listed for only part of it):
Step 1: beta-D-Glucose 6-phosphate <=> D-Glucono-1,5-lactone 6-phosphate. Reaction R02736 or R10907. No gene is listed for this step.
Step 2: D-Glucono-1,5-lactone 6-phosphate <=> 6-Phospho-D-gluconate. D-Glucono-1,5-lactone 6-phosphate + H2O <=> 6-Phospho-D-gluconate (R02035, EC 3.1.1.31). Catalysed by 6-phosphogluconolactonase: AXF13_03985.
Step 3: 6-Phospho-D-gluconate <=> D-Ribulose 5-phosphate. Reaction R01528 or R10221. No gene is listed for this step.
Step 4: D-Ribulose 5-phosphate <=> D-Xylulose 5-phosphate. Reaction R01529 (AXF13_10910), as in step 13 of reaction sequence 40.
Step 5: From the product of step 3: D-Ribulose 5-phosphate <=> D-Ribose 5-phosphate. Reaction R01056 (AXF13_05460), as in step 12 of reaction sequence 40.
Step 6: D-Ribose 5-phosphate + D-Xylulose 5-phosphate <=> Sedoheptulose 7-phosphate + D-Glyceraldehyde 3-phosphate. Reaction R01641 (AXF13_10905, AXF13_13965, AXF13_13970), as in step 11 of reaction sequence 40.
Step 7: Sedoheptulose 7-phosphate + D-Glyceraldehyde 3-phosphate <=> D-Erythrose 4-phosphate + D-Fructose 6-phosphate. Reaction R08575. No gene is listed for this step.
Step 8: D-Erythrose 4-phosphate + D-Xylulose 5-phosphate <=> D-Fructose 6-phosphate + D-Glyceraldehyde 3-phosphate. Reaction R01067 (AXF13_10905, AXF13_13965, AXF13_13970), as in step 7 of reaction sequence 40.
Step 9: D-Fructose 6-phosphate <=> alpha-D-Glucose 6-phosphate. Reaction R13199 (AXF13_02640), as in step 2 of reaction sequence 3.
Step 10: alpha-D-Glucose 6-phosphate <=> beta-D-Glucose 6-phosphate (R02739, EC 5.3.1.9). Catalysed by glucose-6-phosphate isomerase: AXF13_02640.

Reaction sequence 50 (genes listed for only part of it):
Step 1: L-Aspartate <=> 4-Phospho-L-aspartate. Reaction R00480 (AXF13_06065), as in step 1 of reaction sequence 5.
Step 2: 4-Phospho-L-aspartate <=> L-Aspartate 4-semialdehyde. Reaction R02291 (AXF13_12750), as in step 2 of reaction sequence 5.
Step 3: L-Aspartate 4-semialdehyde <=> L-Homoserine. L-Homoserine + NAD+ <=> L-Aspartate 4-semialdehyde + NADH + H+ (R01773, EC 1.1.1.3). Catalysed by homoserine dehydrogenase: AXF13_13025. Alternatively: L-Homoserine + NADP+ <=> L-Aspartate 4-semialdehyde + NADPH + H+ (R01775, EC 1.1.1.3). Catalysed by homoserine dehydrogenase: AXF13_13025.
Step 4: L-Homoserine <=> O-Succinyl-L-homoserine. Succinyl-CoA + L-Homoserine <=> CoA + O-Succinyl-L-homoserine (R01777, EC 2.3.1.46). Catalysed by homoserine O-succinyltransferase/O-acetyltransferase: AXF13_07545.
Step 5: O-Succinyl-L-homoserine <=> L-Cystathionine. Reaction R03260. No gene is listed for this step.
Step 6: From the product of step 3: L-Homoserine <=> O-Phospho-L-homoserine. Reaction R01771. No gene is listed for this step.
Step 7: O-Phospho-L-homoserine <=> L-Cystathionine. Reaction R13363. No gene is listed for this step.
Step 8: L-Cystathionine <=> L-Homocysteine. Reaction R01286. No gene is listed for this step.
Step 9: L-Homocysteine <=> L-Methionine. 5-Methyltetrahydrofolate + L-Homocysteine <=> Tetrahydrofolate + L-Methionine (R00946, EC 2.1.1.13). Catalysed by 5-methyltetrahydrofolate--homocysteine methyltransferase: AXF13_05480. Alternatively: 5-Methyltetrahydropteroyltri-L-glutamate + L-Homocysteine <=> Tetrahydropteroyltri-L-glutamate + L-Methionine (R04405, EC 2.1.1.14). Catalysed by 5-methyltetrahydropteroyltriglutamate--homocysteine methyltransferase: AXF13_14370.

Reaction sequence 51 (genes listed for only part of it):
Step 1: L-Glutamyl-tRNA(Glu) <=> (S)-4-Amino-5-oxopentanoate. L-Glutamyl-tRNA(Glu) + NADPH + H+ <=> (S)-4-Amino-5-oxopentanoate + tRNA(Glu) + NADP+ (R04109, EC 1.2.1.70). Catalysed by glutamyl-tRNA reductase: AXF13_05825.
Step 2: (S)-4-Amino-5-oxopentanoate <=> 5-Aminolevulinate. 5-Aminolevulinate <=> (S)-4-Amino-5-oxopentanoate (R02272, EC 5.4.3.8). Catalysed by glutamate-1-semialdehyde 2,1-aminomutase: AXF13_00525.
Step 3: 5-Aminolevulinate <=> Porphobilinogen. 2 5-Aminolevulinate <=> Porphobilinogen + 2 H2O (R00036, EC 4.2.1.24). Catalysed by porphobilinogen synthase: AXF13_12315.
Step 4: Porphobilinogen <=> Hydroxymethylbilane. 4 Porphobilinogen + H2O <=> Hydroxymethylbilane + 4 Ammonia (R00084, EC 2.5.1.61). Catalysed by hydroxymethylbilane synthase: AXF13_06565.
Step 5: Hydroxymethylbilane <=> Uroporphyrinogen III. Hydroxymethylbilane <=> Uroporphyrinogen III + H2O (R03165, EC 4.2.1.75). Catalysed by uroporphyrinogen III methyltransferase / synthase: AXF13_12840.
Step 6: Uroporphyrinogen III <=> Precorrin 2. Reaction R03194 (AXF13_12840), as in step 1 of reaction sequence 37.
Step 7: Precorrin 2 <=> Sirohydrochlorin. Reaction R03947 (AXF13_05835), as in step 2 of reaction sequence 37.
Step 8: Sirohydrochlorin <=> Siroheme. Reaction R02864. No gene is listed for this step.

Reaction sequence 52 (genes listed for only part of it):
Step 1: GTP <=> Formamidopyrimidine nucleoside triphosphate. GTP + H2O <=> Formamidopyrimidine nucleoside triphosphate (R00428, EC 3.5.4.16). Catalysed by GTP cyclohydrolase IB: AXF13_01840.
Step 2: Formamidopyrimidine nucleoside triphosphate <=> 2,5-Diaminopyrimidine nucleoside triphosphate. Formamidopyrimidine nucleoside triphosphate + H2O <=> 2,5-Diaminopyrimidine nucleoside triphosphate + Formate (R05046, EC 3.5.4.16). Catalysed by GTP cyclohydrolase IB: AXF13_01840.
Step 3: 2,5-Diaminopyrimidine nucleoside triphosphate <=> 2,5-Diamino-6-(5'-triphosphoryl-3',4'-trihydroxy-2'-oxopentyl)-amino-4-oxopyrimidine (R05048, EC 3.5.4.16). Catalysed by GTP cyclohydrolase IB: AXF13_01840.
Step 4: 2,5-Diamino-6-(5'-triphosphoryl-3',4'-trihydroxy-2'-oxopentyl)-amino-4-oxopyrimidine <=> 7,8-Dihydroneopterin 3'-triphosphate. 7,8-Dihydroneopterin 3'-triphosphate + H2O <=> 2,5-Diamino-6-(5'-triphosphoryl-3',4'-trihydroxy-2'-oxopentyl)-amino-4-oxopyrimidine (R04639, EC 3.5.4.16). Catalysed by GTP cyclohydrolase IB: AXF13_01840.
Step 5: 7,8-Dihydroneopterin 3'-triphosphate <=> 6-Carboxy-5,6,7,8-tetrahydropterin. 7,8-Dihydroneopterin 3'-triphosphate + H2O <=> 6-Carboxy-5,6,7,8-tetrahydropterin + Acetaldehyde + Triphosphate (R09959, EC 4.1.2.50). Catalysed by 6-pyruvoyltetrahydropterin/6-carboxytetrahydropterin synthase: AXF13_03180.
Step 6: 6-Carboxy-5,6,7,8-tetrahydropterin <=> 7-Carboxy-7-carbaguanine. Reaction R10002. No gene is listed for this step.
Step 7: 7-Carboxy-7-carbaguanine <=> 7-Cyano-7-carbaguanine. 2 ATP + Ammonia + 7-Carboxy-7-carbaguanine <=> 2 AMP + 2 Diphosphate + 7-Cyano-7-carbaguanine (R09978, EC 6.3.4.20). Catalysed by 7-cyano-7-deazaguanine synthase: AXF13_07510.
Step 8: 7-Cyano-7-carbaguanine <=> 7-Aminomethyl-7-carbaguanine. 7-Aminomethyl-7-carbaguanine + 2 NADP+ <=> 7-Cyano-7-carbaguanine + 2 NADPH + 2 H+ (R07605, EC 1.7.1.13). Catalysed by 7-cyano-7-deazaguanine reductase: AXF13_10115.

Reaction sequence 53:
Step 1: L-Glutamine <=> Carbamoyl phosphate. 2 ATP + L-Glutamine + HCO3- + H2O <=> 2 ADP + Orthophosphate + L-Glutamate + Carbamoyl phosphate (R00575, EC 6.3.5.5). Catalysed by carbamoyl-phosphate synthase large subunit: carB (AXF13_07400); carbamoyl-phosphate synthase small subunit: AXF13_07395.
Step 2: Carbamoyl phosphate <=> N-Carbamoyl-L-aspartate. Carbamoyl phosphate + L-Aspartate <=> Orthophosphate + N-Carbamoyl-L-aspartate (R01397, EC 2.1.3.2). Catalysed by aspartate carbamoyltransferase catalytic subunit: AXF13_15575.
Step 3: N-Carbamoyl-L-aspartate <=> (S)-Dihydroorotate. (S)-Dihydroorotate + H2O <=> N-Carbamoyl-L-aspartate (R01993, EC 3.5.2.3). Catalysed by dihydroorotase: AXF13_15580.
Step 4: (S)-Dihydroorotate <=> Orotate. (S)-Dihydroorotate + NAD+ <=> Orotate + H+ + NADH (R01869, EC 1.3.1.14). Catalysed by dihydroorotate dehydrogenase electron transfer subunit: AXF13_14660; dihydroorotate dehydrogenase (NAD+) catalytic subunit: AXF13_14665.
Step 5: Orotate + 5-Phospho-alpha-D-ribose 1-diphosphate <=> Orotidine 5'-phosphate. Orotidine 5'-phosphate + Diphosphate <=> Orotate + 5-Phospho-alpha-D-ribose 1-diphosphate (R01870, EC 2.4.2.10). Catalysed by orotate phosphoribosyltransferase: AXF13_14160.
Step 6: Orotidine 5'-phosphate <=> UMP. Orotidine 5'-phosphate <=> UMP + CO2 (R00965, EC 4.1.1.23). Catalysed by orotidine-5'-phosphate decarboxylase: AXF13_03945.

Reaction sequence 54:
Step 1: UDP <=> dUDP. Reaction R02018 (AXF13_10850), as in step 7 of reaction sequence 45.
Step 2: dUDP <=> dUTP. Reaction R02331 (AXF13_03020), as in step 8 of reaction sequence 45.
Step 3: dUTP <=> dUMP. dUTP + H2O <=> dUMP + Diphosphate (R02100, EC 3.6.1.23). Catalysed by dUTP diphosphatase: AXF13_10995.

The pathway described above: Metabolic pathways - Desulfovibrio fairfieldensis
KEGG pathway dfi01100
